Drug metabolism in Escherichia coli KTE136
Subsystem of AGORA2 Escherichia coli KTE136, a genome-scale metabolic model of Escherichia coli KTE136, version 2.01. It holds 185 reactions and 4 genes.

1. 1-hydroxy S-ibuprofen beta-glucuronidase (1HIBUP_S_GLCAASE)
   1-hydroxy S-ibuprofen-glucuronide + H2O => 1-hydroxy S-ibuprofen + D-glucuronate + H+  (cytosol)
   Genes: 1182719.3.2014_56.peg

2. 1-OH-midazolam-glucuronide beta-glucuronidase (1HMDGLUC_GLCAASE)
   1-OH-midazolam-glucuronide + H2O => 1-OH-midazolam + D-glucuronate  (cytosol)
   Genes: 1182719.3.2014_56.peg

3. 2-hydroxy-atorvastatin-acyl-glucuronide beta-glucuronidase (2HATVACIDGLUC_GLCAASE)
   2-hydroxy-atorvastatin-acyl-glucuronide + H2O => 2-hydroxy-atorvastatin-acid / ortho-hydroxy-atorvastatin acid + D-glucuronate + H+  (cytosol)
   Genes: 1182719.3.2014_56.peg

4. 2-hydroxy-atorvastatin-lactone-glucuronide beta-glucuronidase (2HATVLACGLUC_GLCAASE)
   2-hydroxy-atorvastatin-lactone-glucuronide + H2O => 2-hydroxy-atorvastatin-lactone / ortho-hydroxy-atorvastatin lactone + D-glucuronate  (cytosol)
   Genes: 1182719.3.2014_56.peg

5. 2-hydroxy-S-ibuprofen beta-glucuronidase (2HIBUP_S_GLCAASE)
   2-hydroxy S-ibuprofen-glucuronide + H2O => 2-hydroxy-S-ibuprofen + D-glucuronate + H+  (cytosol)
   Genes: 1182719.3.2014_56.peg

6. 2-Hydroxy Carbamazepine Glucuronide beta-glucuronidase (2OH_CBZ_GLC_GLCAASE)
   2-Hydroxy Carbamazepine Glucuronide + H2O => 2-Hydroxycarbamazepine + D-glucuronate  (cytosol)
   Genes: 1182719.3.2014_56.peg

7. 2-Hydroxymetronidazole Glucuronide beta-glucuronidase (2OH_MTZ_GLC_GLCAASE)
   2-Hydroxymetronidazole Glucuronide + H2O => 2-Hydroxymetronidazole + D-glucuronate  (cytosol)
   Genes: 1182719.3.2014_56.peg

8. 3-hydroxy S-ibuprofen beta-glucuronidase (3HIBUP_S_GLCAASE)
   3-hydroxy S-ibuprofen-glucuronide + H2O => 3-hydroxy S-ibuprofen + D-glucuronate + H+  (cytosol)
   Genes: 1182719.3.2014_56.peg

9. 3-Hydroxy Carbamazepine Glucuronide beta-glucuronidase (3OH_CBZ_GLC_GLCAASE)
   3-Hydroxy Carbamazepine Glucuronide + H2O => 3-Hydroxycarbamazepine + D-glucuronate  (cytosol)
   Genes: 1182719.3.2014_56.peg

10. 3-Hydroxydesloratadine Glucuronide beta-glucuronidase (3OH_DLOR_GLC_GLCAASE)
   3-Hydroxydesloratadine Glucuronide + H2O => 3-Hydroxydesloratadine + D-glucuronate  (cytosol)
   Genes: 1182719.3.2014_56.peg

11. 3-Hydroxy N-Desethylamiodarone Glucuronide (3-Hydroxy_MDEA_Glc) (M15) beta-glucuronidase (3OH_MDEA_GLC_GLCAASE)
   3-Hydroxy N-Desethylamiodarone Glucuronide (3-Hydroxy_MDEA_Glc) (M15) + H2O => 3-Hydroxy N-Desethylamiodarone (3-Hydroxy_MDEA) (M8) + D-glucuronate  (cytosol)
   Genes: 1182719.3.2014_56.peg

12. 3-Hydroxymorphinan O-Glucuronide beta-glucuronidase (3OH_MXN_GLC_GLCAASE)
   3-Hydroxymorphinan O-Glucuronide + H2O => 3-Hydroxymorphinan + D-glucuronate  (cytosol)
   Genes: 1182719.3.2014_56.peg

13. 4-Dehydroxytempol 1-O-Glucuronide beta-glucuronidase (4DH_TPNO_1GLC_GLCAASE)
   4-Dehydroxytempol 1-O-Glucuronide + H2O => 4-Dehydroxytempol + D-glucuronate + H+  (cytosol)
   Genes: 1182719.3.2014_56.peg

14. 4-OH-midazolam-glucuronide beta-glucuronidase (4HMDGLUC_GLCAASE)
   4-OH-midazolam-glucuronide + H2O => 4-OH-midazolam + D-glucuronate  (cytosol)
   Genes: 1182719.3.2014_56.peg

15. 4-Hydroxydiclofenac Glucuronide beta-glucuronidase (4OH_DCF_GLC_GLCAASE)
   4-Hydroxydiclofenac Glucuronide + H2O => 4-Hydroxydiclofenac + D-glucuronate + H+  (cytosol)
   Genes: 1182719.3.2014_56.peg

16. 4-Hydroxybenzyl Ketoprofen Glucuronide beta-glucuronidase (4OH_KP_GLC_GLCAASE)
   4-Hydroxybenzyl Ketoprofen Glucuronide + H2O => 4-Hydroxybenzyl Ketoprofen + D-glucuronate + H+  (cytosol)
   Genes: 1182719.3.2014_56.peg

17. 4-Hydroxy Levamisole Glucuronide beta-glucuronidase (4OH_LEVOLE_GLC_GLCAASE)
   4-Hydroxy Levamisole Glucuronide + H2O => 4-Hydroxy Levamisole (M1) + D-glucuronate  (cytosol)
   Genes: 1182719.3.2014_56.peg

18. 4-Hydroxymethamphetamine Glucuronide beta-glucuronidase (4OH_METH_GLC_GLCAASE)
   4-Hydroxymethamphetamine Glucuronide + H2O => 4-Hydroxymethamphetamine + D-glucuronate + H+  (cytosol)
   Genes: 1182719.3.2014_56.peg

19. 4-Hydroxypropranolol Glucuronide beta-glucuronidase (4OH_PROPL_GLC_GLCAASE)
   4-Hydroxypropranolol Glucuronide + H2O => 4-Hydroxypropanolol + D-glucuronate  (cytosol)
   Genes: 1182719.3.2014_56.peg

20. 4-Hydroxy Triazolam Glucuronide beta-glucuronidase (4OH_TRZ_GLC_GLCAASE)
   4-Hydroxy Triazolam Glucuronide + H2O => 4-Hydroxytriazolam + D-glucuronate  (cytosol)
   Genes: 1182719.3.2014_56.peg

21. 4-Hydroxyvoriconazole Glucuronide beta-glucuronidase (4OH_VCZ_GLC_GLCAASE)
   4-Hydroxyvoriconazole Glucuronide + H2O => 4-Hydroxyvoriconazole + D-glucuronate + H+  (cytosol)
   Genes: 1182719.3.2014_56.peg

22. Dihydrouracil Dehydrogenase (NADP) (5,6-dihydro-fluorouracil) (56DFURADH)
   5,6-Dihydro-5-fluorouracil + NADP+ <=> 5-Fluorouracil + H+ + NADPH  (cytosol)
   Genes: 1182719.3.2567_36.peg

23. 5-hydroxy-fluvastatin-glucuronide beta-glucuronidase (5OHFVSGLU_GLCAASE)
   5-hydroxy-fluvastatin-glucuronide + H2O => 5-hydroxy-fluvastatin + D-glucuronate  (cytosol)
   Genes: 1182719.3.2014_56.peg

24. 5-Hydroxy-Sulfapyridine-O-Glucuronide beta-glucuronidase (5OH_SULFP_GLC_GLCAASE)
   5-Hydroxy-Sulfapyridine-O-Glucuronide + H2O => 5-Hydroxy-Sulfapyridine + D-glucuronate + H+  (cytosol)
   Genes: 1182719.3.2014_56.peg

25. 6-beta-OH-gliclazide-glucuronide beta-glucuronidase (6BHGLZGLC_GLCAASE)
   6-beta-OH-gliclazide-glucuronide + H2O => 6-beta-OH-gliclazide + D-glucuronate  (cytosol)
   Genes: 1182719.3.2014_56.peg

26. 6-hydroxy-fluvastatin-glucuronide beta-glucuronidase (6OHFVSGLU_GLCAASE)
   6-hydroxy-fluvastatin-glucuronide + H2O => 6-hydroxy-fluvastatin + D-glucuronate  (cytosol)
   Genes: 1182719.3.2014_56.peg

27. 7-beta-OH-gliclazide beta-glucuronidase (7BHGLZ_GLCAASE)
   7-beta-OH-gliclazide-glucuronide + H2O => 7-beta-OH-gliclazide + D-glucuronate  (cytosol)
   Genes: 1182719.3.2014_56.peg

28. 7-hydroxy-Efavirenz Glucuronide beta-glucuronidase (7OH_EFV_GLC_GLCAASE)
   7-hydroxy-Efavirenz Glucuronide + H2O => 7-hydroxy-Efavirenz + D-glucuronate + H+  (cytosol)
   Genes: 1182719.3.2014_56.peg

29. 8 14-Dihydroxyefavirenz Glucuronide beta-glucuronidase (814DIOH_EFV_GLC_GLCAASE)
   8,14-Dihydroxyefavirenz Glucuronide + H2O => 8,14-Dihydroxyefavirenz + D-glucuronate + H+  (cytosol)
   Genes: 1182719.3.2014_56.peg

30. 8-hydroxy-Efavirenz Glucuronide beta-glucuronidase (8OH_EFV_GLC_GLCAASE)
   8-hydroxy-Efavirenz Glucuronide + H2O => 8-hydroxy-Efavirenz + D-glucuronate + H+  (cytosol)
   Genes: 1182719.3.2014_56.peg

31. 5-aminosalicylic acid acetylation (AC5ASAc)
   5-Aminosalicylic Acid (Mesalamine) + Acetyl-CoA => N-Acetyl-5-Aminosalicylic Acid + CoA  (cytosol)
   Genes: 1182719.3.1886_48.peg

32. Acetaminophen glucuronide beta-glucuronidase (ACMPGLU_GLCAASE)
   Acetaminophen glucuronide + H2O => acetaminophen/ paracetamol + D-glucuronate  (cytosol)
   Genes: 1182719.3.2014_56.peg

33. Acetaminophen Glucuronide beta-glucuronidase (ACMP_GLC_GLCAASE)
   Acetaminophen Glucuronide + H2O => acetaminophen/ paracetamol + D-glucuronate  (cytosol)
   Genes: 1182719.3.2014_56.peg

34. Acetyl 4-Aminobenzoylglycine Glucuronide beta-glucuronidase (AC_AMN_B_GLY_GLC_GLCAASE)
   Acetyl 4-Aminobenzoylglycine Glucuronide + H2O => Acetyl 4-Aminobenzoylglycine + D-glucuronate  (cytosol)
   Genes: 1182719.3.2014_56.peg

35. Glycerone Phosphate Phosphohydrolase (Fostamatinib), periplasmatic (ALKP_R788epp)
   O2 [periplasm] + R788 (Fostamatinib) [periplasm] => CO2 [periplasm] + H+ [cytosol] + phosphate [cytosol] + R406 [periplasm]

36. 4-Hydroxyalprazolam Glucuronide beta-glucuronidase (ALPZ_4OH_GLC_GLCAASE)
   4-Hydroxyalprazolam Glucuronide + H2O => 4-Hydroxyalprazolam + D-glucuronate  (cytosol)
   Genes: 1182719.3.2014_56.peg

37. Alpha-Hydroxyalprazolam Glucuronide beta-glucuronidase (ALPZ_AOH_GLC_GLCAASE)
   Alpha-Hydroxyalprazolam Glucuronide + H2O => Alpha-Hydroxyalprazolam + D-glucuronate  (cytosol)
   Genes: 1182719.3.2014_56.peg

38. Desmethylalfentanil Glucuronide (AM14 Glucuronide) beta-glucuronidase (AM14_GLC_GLCAASE)
   Desmethylalfentanil Glucuronide (AM14 Glucuronide) + H2O => Desmethylalfentanil (AM14) + D-glucuronate + H+  (cytosol)
   Genes: 1182719.3.2014_56.peg

39. AM1c-glucuronide (cyclosporine) beta-glucuronidase (AM1CGLC_GLCAASE)
   AM1c-glucuronide (cyclosporine) + H2O => AM1c (cyclosporine) + D-glucuronate  (cytosol)
   Genes: 1182719.3.2014_56.peg

40. N-(4-Hydroxyphenyl)Propanamide Glucuronide (AM5 Glucuronide) beta-glucuronidase (AM5_GLC_GLCAASE)
   N-(4-Hydroxyphenyl)Propanamide Glucuronide (AM5 Glucuronide) + H2O => N-(4-Hydroxyphenyl)Propanamide (AM5) + D-glucuronate + H+  (cytosol)
   Genes: 1182719.3.2014_56.peg

41. Desmethylnoralfentanil Glucuronide (AM6 Glucuronide) beta-glucuronidase (AM6_GLC_GLCAASE)
   Desmethylnoralfentanil Glucuronide (AM6 Glucuronide) + H2O => Desmethylnoralfentanil (AM6) + D-glucuronate + H+  (cytosol)
   Genes: 1182719.3.2014_56.peg

42. Carboxylamiodarone Glucuronide (M19) beta-glucuronidase (AMIO_C_GLC_GLCAASE)
   Carboxylamiodarone Glucuronide (M19) + H2O => Carboxylamiodarone (M12) + D-glucuronate + H+  (cytosol)
   Genes: 1182719.3.2014_56.peg

43. Amiodarone Glucuronide (M16) beta-glucuronidase (AMIO_GLC_GLCAASE)
   Amiodarone Glucuronide (M16) + H2O => Amiodarone + D-glucuronate + H+  (cytosol)
   Genes: 1182719.3.2014_56.peg

44. Amantadine M6 Glucuronide beta-glucuronidase (AMNTD_M6_GLC_GLCAASE)
   Amantadine M6 Glucuronide + H2O => Oxidation Product Of M3 M6 + D-glucuronate  (cytosol)
   Genes: 1182719.3.2014_56.peg

45. 4-Aminobenzoylglycine Glucuronide beta-glucuronidase (AMN_B_GLY_GLC_GLCAASE)
   4-Aminobenzoylglycine Glucuronide + H2O => 4-Aminobenzoylglycine + D-glucuronate  (cytosol)
   Genes: 1182719.3.2014_56.peg

46. atorvastatin-acyl-glucuronide / G2 beta-glucuronidase (ATVACYLGLUC_GLCAASE)
   atorvastatin-acyl-glucuronide / G2 => atorvastatin-lactone + D-glucuronate  (cytosol)
   Genes: 1182719.3.2014_56.peg

47. atorvastatin-ether-glucuronide -G1 beta-glucuronidase (ATVETHGLUC_GLCAASE)
   atorvastatin-ether-glucuronide -G1 + 2 H2O => atorvastatin-acid + 2 D-glucuronate  (cytosol)
   Genes: 1182719.3.2014_56.peg

48. atorvastatin-lactone-ether-glucuronide / G3 beta-glucuronidase (ATVLACGLUC_GLCAASE)
   atorvastatin-lactone-ether-glucuronide / G3 + H2O => atorvastatin-lactone + D-glucuronate  (cytosol)
   Genes: 1182719.3.2014_56.peg

49. Bis-(P-Hydroxy-Phenyl)-Pyridyl-2-Methane Glucuronide beta-glucuronidase (BHPM_GLC_GLCAASE)
   Bis-(P-Hydroxy-Phenyl)-Pyridyl-2-Methane Glucuronide + H2O => (Bis-(P-Hydroxyphenyl)-Pyridyl-2-Methane + D-glucuronate + H+  (cytosol)
   Genes: 1182719.3.2014_56.peg

50. BILR M10 beta-glucuronidase (BILR_M10_GLCAASE)
   BILR M10 + H2O => BILR 355 + D-glucuronate + H+  (cytosol)
   Genes: 1182719.3.2014_56.peg

51. BILR M12 beta-glucuronidase (BILR_M12_GLCAASE)
   BILR M12 + H2O => BILR M7 + D-glucuronate + H+  (cytosol)
   Genes: 1182719.3.2014_56.peg

52. BILR M15 beta-glucuronidase (BILR_M15_GLCAASE)
   BILR M15 + H2O => BILR M14 + D-glucuronate + H+  (cytosol)
   Genes: 1182719.3.2014_56.peg

53. BILR M16 beta-glucuronidase (BILR_M16_GLCAASE)
   BILR M16 + H2O => BILR 355 + D-glucuronate + H+  (cytosol)
   Genes: 1182719.3.2014_56.peg

54. Bosentan Glucuronide beta-glucuronidase (BSN_GLC_GLCAASE)
   Bosentan Glucuronide + H2O => Bosentan + D-glucuronate + H+  (cytosol)
   Genes: 1182719.3.2014_56.peg

55. Benzoic Acid Glucuronide beta-glucuronidase (BZ_GLC_GLCAASE)
   Benzoic Acid Glucuronide + H2O => benzoate + D-glucuronate + H+  (cytosol)
   Genes: 1182719.3.2014_56.peg

56. Chloramphenicol Microbiota nitroreduction, periplasmatic (CAP_NRepp)
   Chloramphenicol [periplasm] + H+ [cytosol] + NADPH [cytosol] <=> H2O [cytosol] + NADP+ [cytosol] + Nitrosochloramphenicol [periplasm]

57. S-carboxy ibuprofen beta-glucuronidase (CARIBUP_S_GLCAASE)
   S-carboxy ibuprofen glucuronide + H2O => S-carboxy ibuprofen + D-glucuronate + H+  (cytosol)
   Genes: 1182719.3.2014_56.peg

58. Carbamazepine Glucuronide beta-glucuronidase (CBZ_GLC_GLCAASE)
   Carbamazepine Glucuronide + H2O => Carbamazepine + D-glucuronate  (cytosol)
   Genes: 1182719.3.2014_56.peg

59. Cytochrome Cbb3 oxidase (Ubiquinol), periplasmatic (CCOuqpp)
   4 H+ [cytosol] + 0.5 O2 [cytosol] + Ubiquinol-8 [cytosol] => H2O [cytosol] + 4 H+ [periplasm] + Ubiquinone-8 [cytosol]

60. CD6168 Glucuronide beta-glucuronidase (CD6168_GLC_GLCAASE)
   CD6168 Glucuronide + H2O => CD6168 + D-glucuronate + 2 H+  (cytosol)
   Genes: 1182719.3.2014_56.peg

61. Chloramphenicol 3-Glucuronide beta-glucuronidase (CHLPHNCL_GLC_GLCAASE)
   Chloramphenicol 3-Glucuronide + H2O => Chloramphenicol + D-glucuronate  (cytosol)
   Genes: 1182719.3.2014_56.peg

62. Carboxycelecoxib Glucuronide beta-glucuronidase (CLCXB_C_GLC_GLCAASE)
   Carboxycelecoxib Glucuronide + H2O => Carboxycelecoxib + D-glucuronate + H+  (cytosol)
   Genes: 1182719.3.2014_56.peg

63. Celecoxib Glucuronide beta-glucuronidase (CLCXB_GLC_GLCAASE)
   Celecoxib Glucuronide + H2O => Celecoxib + D-glucuronate  (cytosol)
   Genes: 1182719.3.2014_56.peg

64. Clopidogrel Acyl-Beta-D-Glucuronide beta-glucuronidase (CLOBI_GLC_GLCAASE)
   Clopidogrel Acyl-Beta-D-Glucuronide + H2O => Clopidogrel Carboxylic Acid + D-glucuronate  (cytosol)
   Genes: 1182719.3.2014_56.peg

65. cerivastatin-M1-glucuronide beta-glucuronidase (CVM1GLUC_GLCAASE)
   cerivastatin-M1-glucuronide + H2O => cerivastatin-M1 + D-glucuronate  (cytosol)
   Genes: 1182719.3.2014_56.peg

66. cerivastatin-M23-glucuronide beta-glucuronidase (CVM23GLUC_GLCAASE)
   cerivastatin-M23-glucuronide + H2O => cerivastatin-M23 + D-glucuronate  (cytosol)
   Genes: 1182719.3.2014_56.peg

67. Clonazepam Microbiota nitroreduction, periplasmatic (CZP_NRepp)
   Clonazepam [periplasm] + 3 H+ [cytosol] + 3 NADPH [cytosol] <=> 7-Aminoclonazepam [periplasm] + 2 H2O [cytosol] + 3 NADP+ [cytosol]

68. Deaminated Amiodarone Glucuronide (M14) beta-glucuronidase (DAA_GLC_GLCAASE)
   Deaminated Amiodarone Glucuronide (M14) + H2O => Deaminated Amiodarone (M5) + D-glucuronate  (cytosol)
   Genes: 1182719.3.2014_56.peg

69. Diclofenac Acyl Glucuronide beta-glucuronidase (DCF_GLC_GLCAASE)
   Diclofenac Acyl Glucuronide + H2O => Diclofenac + D-glucuronate + H+  (cytosol)
   Genes: 1182719.3.2014_56.peg

70. Di-N-Desethylamiodarone Glucuronide Conjugate (DDEA_Glc) beta-glucuronidase (DDEA_GLC_GLCAASE)
   Di-N-Desethylamiodarone Glucuronide Conjugate (DDEA_Glc) + H2O => Di-N-Desethylamiodarone (DDEA) + D-glucuronate  (cytosol)
   Genes: 1182719.3.2014_56.peg

71. Desmethylastemozole Glucuronide beta-glucuronidase (DES_ASTZL_GLC_GLCAASE)
   Desmethylastemozole Glucuronide + H2O => Desmethylastemizole + D-glucuronate  (cytosol)
   Genes: 1182719.3.2014_56.peg

72. Digoxin 16-Glucuronide beta-glucuronidase (DIGOXIN_GLC_GLCAASE)
   Digoxin 16-Glucuronide + H2O => Digoxin + D-glucuronate + H+  (cytosol)
   Genes: 1182719.3.2014_56.peg

73. Deleobuvir Glucuronide beta-glucuronidase (DLB_GLC_GLCAASE)
   Deleobuvir Glucuronide + H2O => Deleobuvir + D-glucuronate + 2 H+  (cytosol)
   Genes: 1182719.3.2014_56.peg

74. Donepezil Metabolite M11 beta-glucuronidase (DNPZ_M11_GLCAASE)
   Donepezil Metabolite M11 + H2O => 6-O-Desmethyldonepezil + D-glucuronate  (cytosol)
   Genes: 1182719.3.2014_56.peg

75. Donepezil Metabolite M12 beta-glucuronidase (DNPZ_M12_GLCAASE)
   Donepezil Metabolite M12 + H2O => 5-O-Desmethyl Donepezil + D-glucuronate  (cytosol)
   Genes: 1182719.3.2014_56.peg

76. Donepezil Metabolite M13 beta-glucuronidase (DNPZ_M13_GLCAASE)
   Donepezil Metabolite M13 + H2O => Donepezil Metabolite M9 + D-glucuronate  (cytosol)
   Genes: 1182719.3.2014_56.peg

77. Donepezil Metabolite M14 beta-glucuronidase (DNPZ_M14_GLCAASE)
   Donepezil Metabolite M14 + H2O => Donepezil Metabolite M9 + D-glucuronate  (cytosol)
   Genes: 1182719.3.2014_56.peg

78. Etravarine Dihydroxylated Glucuronide beta-glucuronidase (DOH_ETR_GLC_GLCAASE)
   Etravarine Dihydroxylated Glucuronide + H2O => Etravarine Dihydroxylated (M4, M5, M6) + D-glucuronate + H+  (cytosol)
   Genes: 1182719.3.2014_56.peg

79. Dihydroxyvoriconazole Glucuronide beta-glucuronidase (DOH_VCZ_GLC_GLCAASE)
   Dihydroxyvoriconazole Glucuronide + H2O => Dihydroxyvoriconazole + D-glucuronate + H+  (cytosol)
   Genes: 1182719.3.2014_56.peg

80. Dextrorphan O-Glucuronide beta-glucuronidase (DXO_GLC_GLCAASE)
   Dextrorphan O-Glucuronide + H2O => Dextrorphan + D-glucuronate + H+  (cytosol)
   Genes: 1182719.3.2014_56.peg

81. Efavirenz Glucuronide beta-glucuronidase (EFV_GLC_GLCAASE)
   Efavirenz Glucuronide + H2O => Efavirenz + D-glucuronate + H+  (cytosol)
   Genes: 1182719.3.2014_56.peg

82. Eltrombopag Glucuronide (M2) beta-glucuronidase (ELTR_GLC_GLCAASE)
   Eltrombopag Glucuronide (M2) + H2O => Eltrombopag + D-glucuronate + H+  (cytosol)
   Genes: 1182719.3.2014_56.peg

83. Eltrombopag M4 (Glucuronide Conjugate) beta-glucuronidase (ELTR_M4_GLCAASE)
   Eltrombopag M4 (Glucuronide Conjugate) + H2O => D-glucuronate + H+ + Sb_Y (Intermediate Of M4)  (cytosol)
   Genes: 1182719.3.2014_56.peg

84. Estradiol-17-glucuronide beta-glucuronidase (ESTRADIOLGLC_GLCAASE)
   17beta-estradiol 3-glucosiduronic acid + H2O => Estradiol c + D-glucuronate + H+  (cytosol)
   Genes: 1182719.3.2014_56.peg

85. Estriol-16-glucuronide beta-glucuronidase (ESTRIOLGLC_GLCAASE)
   16-Glucuronide-estriol + H2O => Estriol c + D-glucuronate + H+  (cytosol)
   Genes: 1182719.3.2014_56.peg

86. Estrone-3-glucuronide beta-glucuronidase (ESTRONEGLC_GLCAASE)
   estrone 3-glucosiduronic acid + H2O => Estrone cytosol + D-glucuronate + H+  (cytosol)
   Genes: 1182719.3.2014_56.peg

87. Ezetimibe Glucuronide beta-glucuronidase (EZTMB_GLC_GLCAASE)
   Ezetimibe Glucuronide + H2O => Ezetimibe + D-glucuronate  (cytosol)
   Genes: 1182719.3.2014_56.peg

88. Cytosine Deaminase (5-Fluorocytosine) (FCSND)
   5-Fluorocytosine + H2O + H+ => 5-Fluorouracil + Ammonium  (cytosol)
   Genes: 1182719.3.770.peg

89. Cytosine Deaminase (5-Fluorocytosine), periplasmatic (FCSNDepp)
   5-Fluorocytosine + H2O + H+ => 5-Fluorouracil + Ammonium  (periplasm)

90. fluvstatin-glucuronide beta-glucuronidase (FVSGLUC_GLCAASE)
   fluvstatin-glucuronide + H2O => fluvastatin + D-glucuronate  (cytosol)
   Genes: 1182719.3.2014_56.peg

91. des-isopropyl-dihydro-fluvastatin-tetranor-glucuronide beta-glucuronidase (FVSTETGLU_GLCAASE)
   des-isopropyl-dihydro-fluvastatin-tetranor-glucuronide + H2O => des-isopropyl-dihydro-fluvastatin-tetranor + D-glucuronate  (cytosol)
   Genes: 1182719.3.2014_56.peg

92. Galantamine Glucuronide beta-glucuronidase (GLTMN_GLC_GLCAASE)
   Galantamine Glucuronide + H2O => D-glucuronate + Galantamine  (cytosol)
   Genes: 1182719.3.2014_56.peg

93. Gemfibrozil 1-O-Beta-Glucuronide beta-glucuronidase (GMFL_GLC_GLCAASE)
   Gemfibrozil 1-O-Beta-Glucuronide + H2O => D-glucuronate + Gemfibrozil + H+  (cytosol)
   Genes: 1182719.3.2014_56.peg

94. M3 Glucuronide beta-glucuronidase (GMFL_MIII_GLC_GLCAASE)
   M3 Glucuronide + H2O => D-glucuronate + Gemfibrozil M3 (Benzoic Acid Metabolite) + H+  (cytosol)
   Genes: 1182719.3.2014_56.peg

95. M2 Glucuronide beta-glucuronidase (GMFL_MII_GLC_GLCAASE)
   M2 Glucuronide + H2O => D-glucuronate + Gemfibrozil M2 (Benzyl Alcohol Metabolite) + H+  (cytosol)
   Genes: 1182719.3.2014_56.peg

96. M1 Glucuronide beta-glucuronidase (GMFL_MI_GLC_GLCAASE)
   M1 Glucuronide + H2O => D-glucuronate + Gemfibrozil M1 (4-Ring Hydroxylated Metabolite) + H+  (cytosol)
   Genes: 1182719.3.2014_56.peg

97. glucuronide-thiomethyl-acetaminophen conjugate beta-glucuronidase (GTACMP_GLCAASE)
   glucuronide-thiomethyl-acetaminophen conjugate + H2O => D-glucuronate + thiomethyl-conjugate-acetaminophen  (cytosol)
   Genes: 1182719.3.2014_56.peg

98. H+/K+ Gastric/Non-Gastric P-ATPase And ABC ATPase, periplasmatic (HKtpp), EC 3.6.3.10, 3.6.3.12
   ATP [cytosol] + H2O [cytosol] + potassium [periplasm] => ADP [cytosol] + H+ [periplasm] + potassium [cytosol] + phosphate [cytosol]

99. Hesperetin 3 7-Diglucuronide beta-glucuronidase (HST_37_DIGLC_GLCAASE)
   H2O + Hesperetin 3,7-Diglucuronide => D-glucuronate + Hesperetin 7-O-Glucuronide (Aglycone Of Hesperidin)  (cytosol)
   Genes: 1182719.3.2014_56.peg

100. Hesperetin 7-O-Glucuronide (Aglycone Of Hesperidin) beta-glucuronidase (HST_7_GLC_GLCAASE)
   H2O + Hesperetin 7-O-Glucuronide (Aglycone Of Hesperidin) => D-glucuronate + Hesperetin  (cytosol)
   Genes: 1182719.3.2014_56.peg

101. Hesperetin 3 7-Diglucuronide beta-glucuronidase (HST_37_DIGLC_GLCAASE2)
   H2O + Hesperetin 3,7-Diglucuronide => D-glucuronate + Hesperetin 3-O-Glucuronide (Aglycone Of Hesperidin)  (cytosol)
   Genes: 1182719.3.2014_56.peg

102. Hesperetin 3-O-Glucuronide (Aglycone Of Hesperidin) beta-glucuronidase (HST_3_GLC_GLCAASE)
   H2O + Hesperetin 3-O-Glucuronide (Aglycone Of Hesperidin) => D-glucuronate + Hesperetin  (cytosol)
   Genes: 1182719.3.2014_56.peg

103. Hesperetin 3-O-Glucuronide 7-Sulfate beta-glucuronidase (HST_3GLC_7S_GLCAASE)
   H2O + Hesperetin 3-O-Glucuronide 7-Sulfate => D-glucuronate + H+ + Hesperetin 7-O-Sulfate  (cytosol)
   Genes: 1182719.3.2014_56.peg

104. Hesperetin 7-O-Glucuronide 3-Sulfate beta-glucuronidase (HST_7GLC_3S_GLCAASE)
   H2O + Hesperetin 7-O-Glucuronide 3-Sulfate => D-glucuronate + H+ + Hesperetin 3-O-Sulfate  (cytosol)
   Genes: 1182719.3.2014_56.peg

105. ibuprofen acyl glucuronide beta-glucuronidase (IBUPGLUC_GLCAASE)
   H2O + ibuprofen acyl glucuronide => D-glucuronate + H+ + ibuprofen-S  (cytosol)
   Genes: 1182719.3.2014_56.peg

106. Indomethacin Glucuronide beta-glucuronidase (IMN_GLC_GLCAASE)
   H2O + Indomethacin Glucuronide => D-glucuronate + H+ + Indomethacin  (cytosol)
   Genes: 1182719.3.2014_56.peg

107. Indanyl Glucuronide M1 beta-glucuronidase (INV_M1_GLCAASE)
   H2O + Indanyl Glucuronide M1 => D-glucuronate + H+ + Indinavir  (cytosol)
   Genes: 1182719.3.2014_56.peg

108. 5-aminosalicylic acid acetylation (ISNZDAc)
   Acetyl-CoA + Isoniazid <=> N-Acetylisoniazid + CoA  (cytosol)
   Genes: 1182719.3.1886_48.peg

109. Isosorbide 5-Mononitrate 2-Beta-D-Glucuronide beta-glucuronidase (ISOSORBIDE_5MN_GLC_GLCAASE)
   H2O + Isosorbide 5-Mononitrate 2-Beta-D-Glucuronide => D-glucuronate + Isosorbide 5-Mononitrate  (cytosol)
   Genes: 1182719.3.2014_56.peg

110. Ketoprofen Glucuronide beta-glucuronidase (KPROFEN_GLC_GLCAASE)
   H2O + Ketoprofen Glucuronide => D-glucuronate + H+ + Ketoprofen (2-(3-Benzoylphenyl)Propionic Acid)  (cytosol)
   Genes: 1182719.3.2014_56.peg

111. Losartan-N1-glucuronide beta-glucuronidase (LSTN1GLUC_GLCAASE)
   H2O + Losartan-N1-glucuronide => D-glucuronate + H+ + Losartan  (cytosol)
   Genes: 1182719.3.2014_56.peg

112. Losartan-M4 (glucuronide derivative) beta-glucuronidase (LSTNM4_GLCAASE)
   H2O + Losartan-M4 (glucuronide derivative) => D-glucuronate + H+ + Losartan-E3174/ losartan-M6  (cytosol)
   Genes: 1182719.3.2014_56.peg

113. Losartan-N2-glucuronide / Losartan-M7 beta-glucuronidase (LSTNM7_GLCAASE)
   H2O + Losartan-N2-glucuronide / Losartan-M7 => D-glucuronate + H+ + Losartan  (cytosol)
   Genes: 1182719.3.2014_56.peg

114. Midazolam-glucuronide beta-glucuronidase (MDZGLC_GLCAASE)
   H2O + Midazolam-Glucuronide => D-glucuronate + H+ + Midazolam  (cytosol)
   Genes: 1182719.3.2014_56.peg

115. Midazolam Glucuronide beta-glucuronidase (MDZ_GLC_GLCAASE)
   H2O + Midazolam Glucuronide => D-glucuronate + Midazolam  (cytosol)
   Genes: 1182719.3.2014_56.peg

116. Misonidazole Glucuronide beta-glucuronidase (MISO_GLC_GLCAASE)
   H2O + Misonidazole Glucuronide => D-glucuronate + Misonidazole  (cytosol)
   Genes: 1182719.3.2014_56.peg

117. Morphine 3-Glucuronide beta-glucuronidase (MRPHN_3GLC_GLCAASE)
   H2O + Morphine 3-Glucuronide => D-glucuronate + H+ + Morphine  (cytosol)
   Genes: 1182719.3.2014_56.peg

118. Morphine 6-Glucuronide beta-glucuronidase (MRPHN_6GLC_GLCAASE)
   H2O + Morphine 6-Glucuronide => D-glucuronate + H+ + Morphine  (cytosol)
   Genes: 1182719.3.2014_56.peg

119. Metronidazole Beta-D-Glucuronide beta-glucuronidase (MTZ_GLC_GLCAASE)
   H2O + Metronidazole Beta-D-Glucuronide => D-glucuronate + Metronidazole  (cytosol)
   Genes: 1182719.3.2014_56.peg

120. Nisoldipine (M5) Glucuronide beta-glucuronidase (NSLDP_M5_GLC_GLCAASE)
   H2O + Nisoldipine (M5) Glucuronide => D-glucuronate + H+ + Nisoldipine (M5)  (cytosol)
   Genes: 1182719.3.2014_56.peg

121. Norverapamil Glucuronide beta-glucuronidase (NVERP_GLC_GLCAASE)
   H2O + H+ + Norverapamil Glucuronide => D-glucuronate + Norverapamil  (cytosol)
   Genes: 1182719.3.2014_56.peg

122. beta-glucuronidase reaction product export Norverapamil, periplasmatic (NVERPtepp)
   Norverapamil [cytosol] => Norverapamil [periplasm]

123. Nitrazepam Microbiota nitroreduction, periplasmatic (NZP_NRepp)
   3 H+ [periplasm] + 3 NADPH [cytosol] + Nitrazepam, Benzalin, Neozepam [periplasm] <=> 7-Amino Nitrozepam [periplasm] + 2 H2O [periplasm] + 3 NADP+ [cytosol]

124. N-Hydroxylated Phenacetin Glucuronide beta-glucuronidase (N_OH_PHTN_GLC_GLCAASE)
   N-Hydroxylated Phenacetin Glucuronide + H2O => N-Hydroxylated Phenacetin + D-glucuronate  (cytosol)
   Genes: 1182719.3.2014_56.peg

125. O-Desmethylepigalantamine Glucuronide beta-glucuronidase (ODSM_EGLTMN_GLC_GLCAASE)
   H2O + O-Desmethylepigalantamine Glucuronide => D-glucuronate + O-Desmethylepigalantamine  (cytosol)
   Genes: 1182719.3.2014_56.peg

126. O-Desmethylgalantamine Glucuronide beta-glucuronidase (ODSM_GLTMN_GLC_GLCAASE)
   H2O + O-Desmethylgalantamine Glucuronide => D-glucuronate + O-Desmethylgalantamine  (cytosol)
   Genes: 1182719.3.2014_56.peg

127. Etravarine Monohydroxylated Glucuronide (M7) beta-glucuronidase (OH_ETR_GLC_GLCAASE)
   H2O + Etravarine Monohydroxylated Glucuronide (M7) => D-glucuronate + H+ + Etravarine Monohydroxylated (M1, M2, M3)  (cytosol)
   Genes: 1182719.3.2014_56.peg

128. Phenobarbital O-Glucuronide beta-glucuronidase (OH_PBL_GLC_GLCAASE)
   H2O + Phenobarbital O-Glucuronide => D-glucuronate + P-Hydroxyphenobarbital  (cytosol)
   Genes: 1182719.3.2014_56.peg

129. 3-(3-Hydroxyphenyl)Propionate Glucuronide beta-glucuronidase (PHPPA_GLC_GLCAASE)
   H2O + 3-(3-Hydroxyphenyl)Propionate Glucuronide => D-glucuronate + p-hydroxyphenylpropionic acid  (cytosol)
   Genes: 1182719.3.2014_56.peg

130. Phenacetin Glucuronide beta-glucuronidase (PHTN_GLC_GLCAASE)
   H2O + Phenacetin Glucuronide => N-Hydroxylated Phenacetin + D-glucuronate  (cytosol)
   Genes: 1182719.3.2014_56.peg

131. Probenecid Acyl Beta-D-Glucuronide beta-glucuronidase (PROB_GLC_GLCAASE)
   H2O + Probenecid Acyl Beta-D-Glucuronide => D-glucuronate + H+ + Probenecid  (cytosol)
   Genes: 1182719.3.2014_56.peg

132. Prontosil Glucuronide beta-glucuronidase (PRONT_GLC_GLCAASE)
   H2O + Prontosil Glucuronide => D-glucuronate + Prontosil  (cytosol)
   Genes: 1182719.3.2014_56.peg

133. Propranolol Glucuronide beta-glucuronidase (PROPL_GLC_GLCAASE)
   H2O + Propranolol Glucuronide => D-glucuronate + Propranolol  (cytosol)
   Genes: 1182719.3.2014_56.peg

134. Paroxetine Mii Glucuronide beta-glucuronidase (PRX_MII_GLC_GLCAASE)
   H2O + Paroxetine Mii Glucuronide => D-glucuronate + H+ + Paroxetine Mii  (cytosol)
   Genes: 1182719.3.2014_56.peg

135. Paroxetine Mi Glucuronide beta-glucuronidase (PRX_MI_GLC_GLCAASE)
   H2O + Paroxetine Mi Glucuronide => D-glucuronate + H+ + Paroxetine Mi  (cytosol)
   Genes: 1182719.3.2014_56.peg

136. pitavastatin-glucuronide beta-glucuronidase (PTVSTGLUC_GLCAASE)
   2 H2O + pitavastatin-glucuronide => 2 D-glucuronate + 2 H+ + pitavastatin  (cytosol)
   Genes: 1182719.3.2014_56.peg

137. pravastatin glucuronide beta-glucuronidase (PVSGLUC_GLCAASE)
   H2O + pravastatin glucuronide => D-glucuronate + pravastatin  (cytosol)
   Genes: 1182719.3.2014_56.peg

138. Lactam N-Glucuronide Of R406 beta-glucuronidase (R406_GLC_GLCAASE)
   H2O + Lactam N-Glucuronide Of R406 => D-glucuronate + H+ + R406  (cytosol)
   Genes: 1182719.3.2014_56.peg

139. Glucuronide R529 beta-glucuronidase (R529_GLC_GLCAASE)
   H2O + Glucuronide R529 => D-glucuronate + H+ + R529  (cytosol)
   Genes: 1182719.3.2014_56.peg

140. Regorafenib-glucuronide beta-glucuronidase (REGFNB_GLC_GLCAASE)
   H2O + regorafenib-N-ß-glucuronide => D-glucuronate + H+ + Regorafenib  (cytosol)
   Genes: 1182719.3.2014_56.peg

141. Repaglinide Acyl-Beta-D-Glucuronide beta-glucuronidase (REP_GLC_GLCAASE)
   H2O + Repaglinide Acyl-Beta-D-Glucuronide => D-glucuronate + H+ + Repaglinide  (cytosol)
   Genes: 1182719.3.2014_56.peg

142. SKF 104557 Carbamyl Glucuronide beta-glucuronidase (RPN_104557_CB_GLC_GLCAASE)
   H2O + SKF 104557 Carbamyl Glucuronide => CO2 + D-glucuronate + H+ + SKF 104557 (N-Despropyl Ropinirole)  (cytosol)
   Genes: 1182719.3.2014_56.peg

143. SKF 96990 Glucuronide beta-glucuronidase (RPN_96990_GLC_GLCAASE)
   H2O + SKF 96990 Glucuronide => D-glucuronate + SKF 96990  (cytosol)
   Genes: 1182719.3.2014_56.peg

144. SKF 89124 Glucuronide beta-glucuronidase (RPN_OH_GLC_GLCAASE)
   H2O + SKF 89124 Glucuronide => D-glucuronate + Hydroxy Ropinirole  (cytosol)
   Genes: 1182719.3.2014_56.peg

145. rosuvastatin-glucuronide beta-glucuronidase (RSVGLUC_GLCAASE)
   2 H2O + rosuvastatin-glucuronide => 2 D-glucuronate + 2 H+ + rosuvastatin  (cytosol)
   Genes: 1182719.3.2014_56.peg

146. R-6-Hydroxywarfarin Glucuronate beta-glucuronidase (R_6OH_WARF_GLC_GLCAASE)
   R-6-Hydroxywarfarin Glucuronate + H2O => R-6-Hydroxywarfarin + D-glucuronate + 2 H+  (cytosol)
   Genes: 1182719.3.2014_56.peg

147. R-7-Hydroxy Warfarin Glucuronate beta-glucuronidase (R_7OH_WARF_GLC_GLCAASE)
   R-7-Hydroxy Warfarin Glucuronate + H2O => R-7-Hydroxywarfarin + D-glucuronate + 2 H+  (cytosol)
   Genes: 1182719.3.2014_56.peg

148. R-8-Hydroxywarfarin Glucuronate beta-glucuronidase (R_8OH_WARF_GLC_GLCAASE)
   R-8-Hydroxywarfarin Glucuronate + H2O => R-8-Hydroxywarfarin + D-glucuronate + 2 H+  (cytosol)
   Genes: 1182719.3.2014_56.peg

149. SCH 488128 beta-glucuronidase (SCH_488128_GLCAASE)
   H2O + SCH 488128 => Ezetimibe + D-glucuronate  (cytosol)
   Genes: 1182719.3.2014_56.peg

150. SCH 57871 Glucuronide beta-glucuronidase (SCH_57871_GLC_GLCAASE)
   H2O + SCH 57871 Glucuronide => D-glucuronate + SCH 57871  (cytosol)
   Genes: 1182719.3.2014_56.peg

151. Selenate reductase (2-demethylmenaquinone), periplasmatic (SELRdmqpp)
   2-Demethylmenaquinol 8 [cytosol] + selenate [periplasm] => 2-Demethylmenaquinone 8 [cytosol] + H2O [periplasm] + selenite [periplasm]

152. Selenate reductase (Menaquinol), periplasmatic (SELRmqpp)
   Menaquinol 8 [cytosol] + selenate [periplasm] => H2O [periplasm] + Menaquinone 8 [cytosol] + selenite [periplasm]

153. Nw 1689 Acyl Glucuronide beta-glucuronidase (SFND_1689_GLC_GLCAASE)
   H2O + Nw 1689 Acyl Glucuronide => D-glucuronate + H+ + Nw 1689 (N-Dealkylated Safinamide)  (cytosol)
   Genes: 1182719.3.2014_56.peg

154. Sulfathiazole Glucuronide beta-glucuronidase (SFTZ_GLC_GLCAASE)
   H2O + Sulfathiazole Glucuronide => D-glucuronate + Sulfathiazole  (cytosol)
   Genes: 1182719.3.2014_56.peg

155. simvastatin-acyl-glucuronide beta-glucuronidase (SIMVGLUC_GLCAASE)
   H2O + simvastatin-acyl-glucuronide => D-glucuronate + H+ + simvastatin dihydroxy acid form  (cytosol)
   Genes: 1182719.3.2014_56.peg

156. 2-Sulfamoylacetylphenol Glucuronide beta-glucuronidase (SMAP_GLC_GLCAASE)
   H2O + 2-Sulfamoylacetylphenol Glucuronide => D-glucuronate + H+ + 2-Sulfamoylacetylphenol  (cytosol)
   Genes: 1182719.3.2014_56.peg

157. SN38 glucuronide beta-glucuronidase (SN38G_GLCAASE)
   H2O + SN38 glucuronide => D-glucuronate + H+ + SN-38  (cytosol)
   Genes: 1182719.3.2014_56.peg

158. Sulfinpyrazone Glucuronide beta-glucuronidase (SPZ_GLC_GLCAASE)
   H2O + Sulfinpyrazone Glucuronide => D-glucuronate + Sulfinpyrazone  (cytosol)
   Genes: 1182719.3.2014_56.peg

159. Sulfinpyrazone Sulfone Glucuronide beta-glucuronidase (SPZ_SFN_GLC_GLCAASE)
   H2O + Sulfinpyrazone Sulfone Glucuronide => D-glucuronate + Sulfinpyrazone Sulfone  (cytosol)
   Genes: 1182719.3.2014_56.peg

160. Sitagliptin M3 (Ether Glucuronide Conjugate Of A Hydroxylated Derivative) beta-glucuronidase (STG_M3_GLCAASE)
   H2O + Sitagliptin M3 (Ether Glucuronide Conjugate Of A Hydroxylated Derivative) => D-glucuronate + Sitagliptin  (cytosol)
   Genes: 1182719.3.2014_56.peg

161. Sitagliptin M4 (N-Carbomyl Glucuronide Conjugate) beta-glucuronidase (STG_M4_GLCAASE)
   H2O + H+ + Sitagliptin M4 (N-Carbomyl Glucuronide Conjugate) => CO2 + D-glucuronate + Sitagliptin  (cytosol)
   Genes: 1182719.3.2014_56.peg

162. S-4-Hydroxywarfarin Glucuronate beta-glucuronidase (S_4OH_WARF_GLC_GLCAASE)
   S-4-Hydroxywarfarin Glucuronate + H2O => S-4-Hydroxywarfarin + D-glucuronate + 2 H+  (cytosol)
   Genes: 1182719.3.2014_56.peg

163. S-6-Hydroxywarfarin Glucuronate beta-glucuronidase (S_6OH_WARF_GLC_GLCAASE)
   S-6-Hydroxywarfarin Glucuronate + H2O => S-6-Hydroxywarfarin + D-glucuronate + 2 H+  (cytosol)
   Genes: 1182719.3.2014_56.peg

164. N-(2-Methyl-3-Chlorophenyl)-Anthranilic Acid beta-glucuronidase (TAT_GLCAASE)
   H2O + N-(2-Methyl-3-Chlorophenyl)-Anthranilic Acid => D-glucuronate + H+ + Tolfenamic Acid  (cytosol)
   Genes: 1182719.3.2014_56.peg

165. Troglitazone Glucuronide beta-glucuronidase (TGZ_GLC_GLCAASE)
   H2O + Troglitazone Glucuronide => D-glucuronate + Troglitazone  (cytosol)
   Genes: 1182719.3.2014_56.peg

166. NAD(P) transhydrogenase, periplasmatic (THD2pp), EC 1.6.1.1
   2 H+ [periplasm] + NADH [cytosol] + NADP+ [cytosol] => 2 H+ [cytosol] + NAD+ [cytosol] + NADPH [cytosol]

167. N-(2-Hydroxymethyl-3-Chlorophenyl)-Anthranilic Acid beta-glucuronidase (TLF_A_M1_GLCAASE)
   H2O + N-(2-Hydroxymethyl-3-Chlorophenyl)-Anthranilic Acid => D-glucuronate + H+ + Tolfenamic Acid 2  (cytosol)
   Genes: 1182719.3.2014_56.peg

168. N-(2-Hydroxymethyl-3-Chloro-4-Hydroxyphenyl)-Anthranilic Acid beta-glucuronidase (TLF_A_M2_GLCAASE)
   H2O + N-(2-Hydroxymethyl-3-Chloro-4-Hydroxyphenyl)-Anthranilic Acid => D-glucuronate + H+ + Tolfenamic Acid 2A  (cytosol)
   Genes: 1182719.3.2014_56.peg

169. N-(2-Formyl-3-Chlorophenyl) Anthranilic Acid beta-glucuronidase (TLF_A_M3_GLCAASE)
   H2O + N-(2-Formyl-3-Chlorophenyl) Anthranilic Acid => D-glucuronate + H+ + Tolfenamic Acid 3  (cytosol)
   Genes: 1182719.3.2014_56.peg

170. Tolfenamic Acid M4A beta-glucuronidase (TLF_A_M4A_GLCAASE)
   H2O + Tolfenamic Acid M4A => D-glucuronate + H+ + Tolfenamic Acid 1A  (cytosol)
   Genes: 1182719.3.2014_56.peg

171. N-(2-Methyl-3- Chloro-4-Hydroxyphenyl)-Anthranilic Acid beta-glucuronidase (TLF_A_M4_GLCAASE)
   H2O + N-(2-Methyl-3- Chloro-4-Hydroxyphenyl)-Anthranilic Acid => D-glucuronate + H+ + Tolfenamic Acid 1A  (cytosol)
   Genes: 1182719.3.2014_56.peg

172. Tolfenamic Acid M5A beta-glucuronidase (TLF_A_M5A_GLCAASE)
   H2O + Tolfenamic Acid M5A => D-glucuronate + Tolfenamic Acid 1B  (cytosol)
   Genes: 1182719.3.2014_56.peg

173. Tolfenamic Acid M5B beta-glucuronidase (TLF_A_M5B_GLCAASE)
   H2O + Tolfenamic Acid M5B => D-glucuronate + N-(2-Methyl-3-Chloro-5-Hydroxyphenyl)-Anthranilic Acid  (cytosol)
   Genes: 1182719.3.2014_56.peg

174. N-(2-Methyl-3-Chloro-5-Hydroxyphenyl)-Anthranilic Acid beta-glucuronidase (TLF_A_M5_GLCAASE)
   H2O + N-(2-Methyl-3-Chloro-5-Hydroxyphenyl)-Anthranilic Acid => D-glucuronate + H+ + Tolfenamic Acid 1B  (cytosol)
   Genes: 1182719.3.2014_56.peg

175. N-(2-Carboxy-3-Chlorophenyl)-Anthranilic Acid beta-glucuronidase (TLF_A_M6_GLCAASE)
   H2O + N-(2-Carboxy-3-Chlorophenyl)-Anthranilic Acid => D-glucuronate + H+ + Tolfenamic Acid 4  (cytosol)
   Genes: 1182719.3.2014_56.peg

176. N-(2-Methyl-3-Chloro-4-Metoxyphenyl)-Anthranilic Acid beta-glucuronidase (TLF_A_M9_GLCAASE)
   H2O + N-(2-Methyl-3-Chloro-4-Metoxyphenyl)-Anthranilic Acid => D-glucuronate + H+ + Tolfenamic Acid 1X  (cytosol)
   Genes: 1182719.3.2014_56.peg

177. Telmisartan Glucuronide beta-glucuronidase (TLMS_GLC_GLCAASE)
   H2O + Telmisartan Glucuronide => D-glucuronate + H+ + Telmisartan  (cytosol)
   Genes: 1182719.3.2014_56.peg

178. Tolcapone N-Acetyl Amino Glucuronide beta-glucuronidase (TOLCP_AC_GLC_GLCAASE)
   H2O + Tolcapone N-Acetyl Amino Glucuronide => D-glucuronate + Tolcapone N-Acetyl Amino Metabolite  (cytosol)
   Genes: 1182719.3.2014_56.peg

179. Tolcapone Amine Glucuronide beta-glucuronidase (TOLCP_AM_GLC_GLCAASE)
   H2O + Tolcapone Amine Glucuronide => D-glucuronate + Tolcapone Amine Derivative  (cytosol)
   Genes: 1182719.3.2014_56.peg

180. Tolcapone 3-Beta-D-Glucuronide beta-glucuronidase (TOLCP_GLC_GLCAASE)
   H2O + Tolcapone 3-Beta-D-Glucuronide => D-glucuronate + Tolcapone  (cytosol)
   Genes: 1182719.3.2014_56.peg

181. Tempol 1-O-Glucuronide And 4-O-Glucoside beta-glucuronidase (TPNO_1GLC_4G_GLCAASE)
   H2O + Tempol 1-O-Glucuronide And 4-O-Glucoside => D-glucuronate + H+ + Tempol 4-O-Glucoside  (cytosol)
   Genes: 1182719.3.2014_56.peg

182. Tempol 4-O-Glucuronide beta-glucuronidase (TPNO_4GLC_GLCAASE)
   H2O + Tempol 4-O-Glucuronide => D-glucuronate + H+ + Tempol Hydroxylamine  (cytosol)
   Genes: 1182719.3.2014_56.peg

183. thiomethyl-sulphoxide-acetaminophen-glucuronide beta-glucuronidase (TSACMGLUC_GLCAASE)
   H2O + thiomethyl-sulphoxide-acetaminophen-glucuronide => D-glucuronate + thiomethyl-sulphoxide-conjugate-acetaminophen  (cytosol)
   Genes: 1182719.3.2014_56.peg

184. Eltrombopag M3 (Glucuronide Conjugate) beta-glucuronidase (ELTR_M3_GLCAASE)
   2 S-Adenosyl-L-homocysteine + Eltrombopag M3 (Glucuronide Conjugate) + 4 H+ + 2 NADH => 2 S-Adenosyl-L-methionine + D-glucuronate + 2 NAD+ + Sb-611855 (Intermediate Of M3)  (cytosol)
   Genes: 1182719.3.2014_56.peg

185. glucuronide-conjugate of 3-methoxy-acetaminophen beta-glucuronidase (GLC3MEACP_GLCAASE)
   S-Adenosyl-L-methionine + glucuronide-conjugate of 3-methoxy-acetaminophen + H2O => 3-methoxy-acetaminophen + S-Adenosyl-L-homocysteine + D-glucuronate + H+  (cytosol)
   Genes: 1182719.3.2014_56.peg

Genes: 1182719.3.2014_56.peg, 1182719.3.2567_36.peg, 1182719.3.1886_48.peg, 1182719.3.770.peg